# De Novo Triacylglycerol Biosynthesis TG(20:3(8Z,11Z,14Z)/22:6(4Z,7Z,10Z,13Z,16Z,19Z)/20:4(8Z,11Z,14Z,17Z)) (PW143245)

Organism: Mus musculus
Category: Metabolic
Propagated by homology from PW036136

## Summary
A triglyceride (TG, triacylglycerol, TAG, or triacylglyceride) is an ester derived from glycerol and three fatty acids. Triglycerides are the main constituents of body fat in humans and other animals, as well as vegetable fat. They are also present in the blood to enable the bidirectional transference of adipose fat and blood glucose from the liver, and are a major component of human skin oils. (Wikipedia) De novo biosynthesis of triglycerides is also known as the phosphatidic acid pathway, and it is mainly associated with the liver and adipose tissue. All membrane-localized enzymes are coloured dark green in the image. First, dihydroxyacetone phosphate (or glycerone phosphate) from glycolysis is used by the cytosolic enzyme glycerol-3-phosphate dehydrogenase [NAD(+)] to synthesize sn-glycerol 3-phosphate. Second, the mitochondrial outer membrane enzyme glycerol-3-phosphate acyltransferase esterifies an acyl-group to the sn-1 position of sn-glycerol 3-phosphate to form 1-acyl-sn-glycerol 3-phosphate (lysophosphatidic acid or LPA). The next three steps are localized to the endoplasmic reticulum membrane. The enzyme 1-acyl-sn-glycerol-3-phosphate acyltransferase converts LPA into phosphatidic acid (1,2-diacyl-sn-glycerol 3-phosphate) by esterifying an acyl-group to the sn-2 position of the glycerol backbone. Next, magnesium-dependent phosphatidate phosphatase catalyzes the conversion of phosphatidic acid into diacylglycerol. Last, the enzyme diacylglycerol O-acyltransferase synthesizes triacylglycerol from diacylglycerol and a fatty acyl-CoA.

## Proteins
Glycerol-3-phosphate dehydrogenase [NAD(+)], cytoplasmic (Gpd1, P13707); Glycerol-3-phosphate dehydrogenase [NAD(+)], cytoplasmic (Gpd1, Q5DTS5); Glycerol-3-phosphate acyltransferase; 1-acyl-sn-glycerol-3-phosphate acyltransferase

## Genes in the diagram
Gpam, Agpat1, Lpin1, Dgat1

## Metabolites
Coenzyme A; DG(20:3(8Z,11Z,14Z)/22:6(4Z,7Z,10Z,13Z,16Z,19Z)/0:0); Dihomo-γ-Linolenoyl-CoA; Dihydroxyacetone phosphate; Docosahexaenoyl-CoA; Eicosatetraenoyl-CoA; Glycerol 3-phosphate; Hydrogen Ion; LysoPA(20:3(8Z,11Z,14Z)/0:0); NAD; NADH; PA(20:3(8Z,11Z,14Z)/22:6(4Z,7Z,10Z,13Z,16Z,19Z)); Phosphate; TG(20:3(8Z,11Z,14Z)/22:6(4Z,7Z,10Z,13Z,16Z,19Z)/20:4(8Z,11Z,14Z,17Z)); Water

## Reactions among these elements
1. Dihydroxyacetone phosphate + NADH => Glycerol 3-phosphate + NAD; catalyst: Glycerol-3-phosphate dehydrogenase [NAD(+)], cytoplasmic (Gpd1)
2. Dihomo-γ-Linolenoyl-CoA + Glycerol 3-phosphate => Coenzyme A + LysoPA(20:3(8Z,11Z,14Z)/0:0); catalyst: Glycerol-3-phosphate acyltransferase (Gpam)
3. LysoPA(20:3(8Z,11Z,14Z)/0:0) + Docosahexaenoyl-CoA => Coenzyme A + PA(20:3(8Z,11Z,14Z)/22:6(4Z,7Z,10Z,13Z,16Z,19Z)); catalyst: 1-Acyl-sn-glycerol-3-phosphate acyltransferase (Agpat2)
4. PA(20:3(8Z,11Z,14Z)/22:6(4Z,7Z,10Z,13Z,16Z,19Z)) + Water => DG(20:3(8Z,11Z,14Z)/22:6(4Z,7Z,10Z,13Z,16Z,19Z)/0:0) + Phosphate; catalyst: Phosphatidate phosphatase (Lpin1)
5. DG(20:3(8Z,11Z,14Z)/22:6(4Z,7Z,10Z,13Z,16Z,19Z)/0:0) + Eicosatetraenoyl-CoA => TG(20:3(8Z,11Z,14Z)/22:6(4Z,7Z,10Z,13Z,16Z,19Z)/20:4(8Z,11Z,14Z,17Z)) + Coenzyme A; catalyst: Diacylglycerol O-acyltransferase